# Vitamin B6 metabolism - Calothrix sp. PCC 7507
KEGG pathway calo00750
Organism: Calothrix sp. PCC 7507 (Prokaryotes > Bacteria > Cyanobacteriota > Calothrix)
Projected from a reference pathway through KEGG orthologs, so not all of it need apply to this organism.
Class: Metabolism > Metabolism of cofactors and vitamins

Reactions
3-Amino-2-oxopropyl phosphate => Pyridoxine phosphate. 3-Amino-2-oxopropyl phosphate + 1-Deoxy-D-xylulose 5-phosphate <=> Pyridoxine phosphate + Orthophosphate + 2 H2O (R05838, EC 2.6.99.2). Catalysed by pyridoxine 5-phosphate synthase: Cal7507_2679.
Pyridoxine phosphate => Pyridoxal phosphate. Pyridoxine phosphate + Oxygen <=> Hydrogen peroxide + Pyridoxal phosphate (R00278, EC 1.4.3.5). Catalysed by pyridoxamine 5'-phosphate oxidase: Cal7507_3015, Cal7507_4547.
O-Phospho-4-hydroxy-L-threonine => 4-Hydroxy-L-threonine. O-Phospho-4-hydroxy-L-threonine + H2O <=> 4-Hydroxy-L-threonine + Orthophosphate (R05086, EC 4.2.3.1). Catalysed by threonine synthase: Cal7507_0777, Cal7507_1546.
Pyridoxine <=> Pyridoxal. Pyridoxine + NADP+ <=> Pyridoxal + NADPH + H+ (R01708, EC 1.1.1.65). Catalysed by pyridoxine 4-dehydrogenase: Cal7507_3217.
Pyridoxine <=> Pyridoxal. Pyridoxine + Oxygen <=> Pyridoxal + Hydrogen peroxide (R01711, EC 1.4.3.5). Catalysed by pyridoxamine 5'-phosphate oxidase: Cal7507_3015, Cal7507_4547.
Pyridoxamine phosphate => Pyridoxal phosphate. Pyridoxamine phosphate + H2O + Oxygen <=> Pyridoxal phosphate + Ammonia + Hydrogen peroxide (R00277, EC 1.4.3.5). Catalysed by pyridoxamine 5'-phosphate oxidase: Cal7507_3015, Cal7507_4547.
Pyridoxamine <=> Pyridoxal. Pyridoxamine + H2O + Oxygen <=> Pyridoxal + Ammonia + Hydrogen peroxide (R01710, EC 1.4.3.5). Catalysed by pyridoxamine 5'-phosphate oxidase: Cal7507_3015, Cal7507_4547.
